One subsystem of 352_or_mb1_mdr_rdr_dp_mb2_lib_bz_fix (JorgeAEP/JorgeEspejel_MasterThesis), a genome-scale metabolic model of an organism or community that the file does not name: 17 reactions and 25 genes.
The model file names no subsystems; reactions are grouped by the subsystem or pathway that their identifiers have in BiGG, VMH, KEGG or MetaCyc, so a group may be only a fragment of its pathway.

1. Homoserine O trans acetylase, EC 2.3.1.31
   Acetyl-CoA + L-Homoserine → O Acetyl L homoserine + CoA  (cytosol)
   Genes: HDIOOA_04647 or (HDIOOA_03088 and HDIOOA_03089)

2. O acetylhomoserine  thiol  lyase, EC 2.5.1.49
   O Acetyl L homoserine + Hydrogen sulfide → Acetate + H+ + L-Homocysteine  (cytosol)
   Genes: HDIOOA_04410 or HDIOOA_04647

3. Adenosylhomocysteinase, EC 3.3.1.1
   S-Adenosyl-L-homocysteine + H2O ⇌ Adenosine + L-Homocysteine  (cytosol)
   Genes: HDIOOA_00432 or HDIOOA_02494

4. Homocysteine S-methyltransferase, EC 2.1.1.10
   S-Adenosyl-L-methionine + L-Homocysteine → S-Adenosyl-L-homocysteine + H+ + L-Methionine  (cytosol)
   Genes: HDIOOA_03908

5. S-adenosylhomocysteine nucleosidase, EC 3.2.2.9
   S-Adenosyl-L-homocysteine + H2O → Adenine + S-Ribosyl-L-homocysteine  (cytosol)
   Genes: HDIOOA_00432 or HDIOOA_03433

6. Cytosine 5 methyltransferase, EC 2.1.1.37
   S-Adenosyl-L-methionine + Cytosine ⇌ 5-Methylcytosine + S-Adenosyl-L-homocysteine + H+  (cytosol)

7. Methionine adenosyltransferase, EC 2.5.1.6
   ATP + H2O + L-Methionine → S-Adenosyl-L-methionine + Phosphate + Diphosphate  (cytosol)
   Genes: HDIOOA_02028 or HDIOOA_03754

8. Methionine oxidation (spontaneous)
   Hydrogen peroxide + L-Methionine → H2O + L-Methionine Sulfoxide  (cytosol)
   Genes: none (spontaneous)

9. L-methionine-S-oxide reductase, EC 1.8.4.13, 1.8.4.14
   L-Methionine Sulfoxide + Reduced thioredoxin → H2O + L-Methionine + Oxidized thioredoxin  (cytosol)
   Genes: HDIOOA_00812 or HDIOOA_01276 or HDIOOA_03330 or HDIOOA_03939 or HDIOOA_04449 or HDIOOA_04643 or HDIOOA_04727

10. Methionine oxidation 2 (spontaneous)
   Hydrogen peroxide + L-Methionine → H2O + L-methionine-R-sulfoxide  (cytosol)
   Genes: none (spontaneous)

11. L-methionine-R-sulfoxide reductase, EC 1.8.4.14
   L-methionine-R-sulfoxide + Reduced thioredoxin → H2O + L-Methionine + Oxidized thioredoxin  (cytosol)
   Genes: HDIOOA_00485 or HDIOOA_00812 or HDIOOA_01276 or HDIOOA_03330 or HDIOOA_04449 or HDIOOA_04643 or HDIOOA_04727 or (HDIOOA_00485 and HDIOOA_03939) or (HDIOOA_00485 and HDIOOA_04643) or (HDIOOA_00485 and HDIOOA_04727)

12. MS_1
   L-Homocysteine + 5 Methyltetrahydropteroyltri L glutamate C25H36N8O12 ⇌ Tetrahydropteroyltri L glutamate C24H34N8O12 + L-Methionine  (cytosol)
   Genes: HDIOOA_04763

13. Methionine synthase, EC 2.1.1.13
   5-Methyltetrahydrofolate + L-Homocysteine → H+ + L-Methionine + 5,6,7,8-Tetrahydrofolate  (cytosol)
   Genes: HDIOOA_01419 or HDIOOA_01507 or HDIOOA_02906 or HDIOOA_03124

14. 5 methyltetrahydropteroyltriglutamate homocysteine S methyltransferase, EC 2.1.1.14
   L-Homocysteine + 5 Methyltetrahydropteroyltri L glutamate C25H36N8O12 → L-Methionine + Tetrahydropteroyltri L glutamate C24H34N8O12  (cytosol)
   Genes: HDIOOA_03124

15. O succinylhomoserine lyase  H2S, EC 2.5.1.-, 2.5.1.48
   Hydrogen sulfide + O-Succinyl-L-homoserine ⇌ L-Homocysteine + Succinate + H+  (cytosol)
   Genes: HDIOOA_04410 or HDIOOA_04647

16. O-succinylhomoserine lyase (L-cysteine), EC 2.5.1.48
   L-Cysteine + O-Succinyl-L-homoserine → L-Cystathionine + H+ + Succinate  (cytosol)
   Genes: HDIOOA_04647

17. Cystathionine b-lyase, EC 4.4.1.8
   L-Cystathionine + H2O → L-Homocysteine + Ammonium + Pyruvate  (cytosol)
   Genes: HDIOOA_00269 or HDIOOA_04826

Genes: HDIOOA_00432, HDIOOA_03433, HDIOOA_02494, HDIOOA_04410, HDIOOA_04647, HDIOOA_00269, HDIOOA_04826, HDIOOA_03908, HDIOOA_03088, HDIOOA_03089, HDIOOA_02028, HDIOOA_03754, HDIOOA_01419, HDIOOA_01507, HDIOOA_02906, HDIOOA_03124, HDIOOA_00812, HDIOOA_01276, HDIOOA_03330, HDIOOA_03939, HDIOOA_04449, HDIOOA_04643, HDIOOA_04727, HDIOOA_00485, HDIOOA_04763

Subsystem: Methionine Metabolism